One subsystem of EMBL GEMs Peptoniphilus grossensis ph5, a genome-scale metabolic model of Peptoniphilus grossensis ph5: 7 reactions and 8 genes.
The model file names no subsystems; reactions are grouped by the subsystem or pathway that their identifiers have in BiGG, VMH, KEGG or MetaCyc, so a group may be only a fragment of its pathway.

- Acetate + ATP <-> Acetyl phosphate + ADP in the cytosol. Acetate kinase (EC 2.7.2.15), encoded by HGPG_RS02870.
- Acetyl-CoA + Phosphate <-> Acetyl phosphate + CoA in the cytosol. Phosphotransacetylase (EC 2.3.1.8), encoded by pta.
- Ethanol + NAD+ <-> Acetaldehyde + H+ + NADH in the cytosol. Alcohol dehydrogenase (ethanol) (EC 1.1.1.71), encoded by WP_036731965.1.
- Acetaldehyde + CoA + NAD+ <-> Acetyl-CoA + H+ + NADH in the cytosol. Acetaldehyde dehydrogenase (acetylating) (EC 1.2.1.10), encoded by HGPG_RS08290.
- L-Lactate <-> D-Lactate in the cytosol. Lactate racemase (EC 5.1.2.1), no gene assigned.
- H+ + Oxaloacetate -> CO2 + Pyruvate in the cytosol. Oxaloacetate decarboxylase (EC 4.1.1.3), encoded by HGPG_RS03810 or (HGPG_RS03810 and HGPG_RS07685).
- CoA + Pyruvate -> Acetyl-CoA + Formate in the cytosol. Pyruvate formate lyase (EC 2.3.1.54), encoded by HGPG_RS08365 and HGPG_RS08370.

Genes: HGPG_RS08290, HGPG_RS02870, WP_036731965.1, HGPG_RS03810, HGPG_RS07685, HGPG_RS08365, HGPG_RS08370, pta

Subsystem: Pyruvate metabolism